Pathway: Thiamine metabolism - Trueperella pyogenes TP8
KEGG pathway tpyo00730
Organism: Trueperella pyogenes TP8 (Prokaryotes > Bacteria > Actinomycetota > Trueperella)
Derived from the reference map by orthology, which does not show that the pathway is active here.
Class: Metabolism > Metabolism of cofactors and vitamins

Reactions:
- Thiamin monophosphate => Thiamin diphosphate. ATP + Thiamin monophosphate <=> ADP + Thiamin diphosphate (R00617, EC 2.7.4.16). Catalysed by thiamine-monophosphate kinase: X956_04395.
- Thiamin monophosphate => Thiamine. Thiamin monophosphate + H2O <=> Thiamine + Orthophosphate (R02135, EC 3.1.3.100). Catalysed by ribosome biogenesis GTPase / thiamine phosphate phosphatase: X956_02090, X956_08190.
- Thiamin diphosphate => Thiamin monophosphate. Thiamin diphosphate + H2O <=> Thiamin monophosphate + Orthophosphate (R00615, EC 3.6.1.-). Catalysed by ribosome biogenesis GTPase / thiamine phosphate phosphatase: X956_02090, X956_08190.
- Thiamin diphosphate => Thiamin triphosphate. Thiamin diphosphate + ADP <=> Thiamin triphosphate + AMP (R11319, EC 2.7.4.3). Catalysed by adenylate kinase: X956_03080.
- D-Glyceraldehyde 3-phosphate + Pyruvate => 1-Deoxy-D-xylulose 5-phosphate. Pyruvate + D-Glyceraldehyde 3-phosphate <=> 1-Deoxy-D-xylulose 5-phosphate + CO2 (R05636, EC 2.2.1.7). Catalysed by 1-deoxy-D-xylulose-5-phosphate synthase: X956_06085.
